A KEGG organism pathway
Organism: Klebsiella pneumoniae KCTC 2242 (Prokaryotes > Bacteria > Enterobacteria > Klebsiella)
The steps and any description are KEGG's general ones. This genome's genes are matched to them by orthology.
Only part of this genome's gene assignments is listed here.

[Reaction sequence 1]
1. Pyruvate + Thiamin diphosphate => 2-(alpha-Hydroxyethyl)thiamine diphosphate. Pyruvate + Thiamin diphosphate <=> 2-(alpha-Hydroxyethyl)thiamine diphosphate + CO2 (R00014, EC 1.2.4.1). Catalysed by pyruvate dehydrogenase E1 component: aceE (KPN2242_03030).
2. 2-(alpha-Hydroxyethyl)thiamine diphosphate + Enzyme N6-(lipoyl)lysine <=> [Dihydrolipoyllysine-residue acetyltransferase] S-acetyldihydrolipoyllysine + Thiamin diphosphate (R03270, EC 1.2.4.1). Catalysed by pyruvate dehydrogenase E1 component: aceE.
3. [Dihydrolipoyllysine-residue acetyltransferase] S-acetyldihydrolipoyllysine <=> Acetyl-CoA + Enzyme N6-(dihydrolipoyl)lysine. Acetyl-CoA + Enzyme N6-(dihydrolipoyl)lysine <=> CoA + [Dihydrolipoyllysine-residue acetyltransferase] S-acetyldihydrolipoyllysine (R02569, EC 2.3.1.12). Catalysed by pyruvate dehydrogenase E2 component (dihydrolipoyllysine-residue acetyltransferase): aceF (KPN2242_03035), KPN2242_03740.
  Alternative to steps 1-3: Pyruvate => Acetyl-CoA. Pyruvate + CoA + NAD+ <=> Acetyl-CoA + CO2 + NADH + H+ (R00209, EC 1.2.1.104). Catalysed by pyruvate dehydrogenase E1 component: aceE; dihydrolipoyl dehydrogenase: KPN2242_03040, KPN2242_03735; pyruvate dehydrogenase E2 component (dihydrolipoyllysine-residue acetyltransferase): aceF, KPN2242_03740. Alternatively: 2 Reduced ferredoxin + Acetyl-CoA + CO2 + 2 H+ <=> 2 Oxidized ferredoxin + Pyruvate + CoA (R01196, EC 1.2.7.1). Catalysed by pyruvate-ferredoxin/flavodoxin oxidoreductase: KPN2242_10005. Alternatively: Pyruvate + CoA + Oxidized flavodoxin <=> Acetyl-CoA + CO2 + Reduced flavodoxin (R10866, EC 1.2.8.1). Catalysed by pyruvate-ferredoxin/flavodoxin oxidoreductase: KPN2242_10005.
4. Enzyme N6-(dihydrolipoyl)lysine <=> Enzyme N6-(lipoyl)lysine. Enzyme N6-(dihydrolipoyl)lysine + NAD+ <=> Enzyme N6-(lipoyl)lysine + NADH + H+ (R07618, EC 1.8.1.4). Catalysed by dihydrolipoyl dehydrogenase: KPN2242_03040, KPN2242_03735.

[Reaction sequence 2]
1. Acetyl-CoA <=> Acetyl phosphate. Acetyl-CoA + Orthophosphate <=> CoA + Acetyl phosphate (R00230, EC 2.3.1.8). Catalysed by phosphotransacetylase: eutD (KPN2242_17025); phosphate acetyltransferase: KPN2242_16535.
2. Acetyl phosphate <=> Acetate. ATP + Acetate <=> ADP + Acetyl phosphate (R00315, EC 2.7.2.1). Catalysed by acetate kinase: KPN2242_16530.

[Reaction sequence 3]
1. Phosphoenolpyruvate + CO2 => Oxaloacetate. Orthophosphate + Oxaloacetate <=> H2O + Phosphoenolpyruvate + CO2 (R00345, EC 4.1.1.31). Catalysed by phosphoenolpyruvate carboxylase: KPN2242_24270.
2. Oxaloacetate <=> (S)-Malate. (S)-Malate + NAD+ <=> Oxaloacetate + NADH + H+ (R00342, EC 1.1.1.37). Catalysed by malate dehydrogenase: KPN2242_21250.

[Further reactions]
  (S)-Malate <=> Pyruvate + CO2. (S)-Malate + NADP+ <=> Pyruvate + CO2 + NADPH + H+ (R00216, EC 1.1.1.40). Catalysed by malate dehydrogenase (oxaloacetate-decarboxylating)(NADP+): KPN2242_17050.
  Pyruvate <=> Phosphoenolpyruvate. ATP + Pyruvate + H2O <=> AMP + Phosphoenolpyruvate + Orthophosphate (R00199, EC 2.7.9.2). Catalysed by pyruvate, water dikinase: KPN2242_13770.
  Phosphoenolpyruvate => Pyruvate. ATP + Pyruvate <=> ADP + Phosphoenolpyruvate (R00200, EC 2.7.1.40). Catalysed by pyruvate kinase: KPN2242_13625, KPN2242_14825.
  Acetyl phosphate => Acetate. Acetyl phosphate + H2O <=> Acetate + Orthophosphate (R00317, EC 3.6.1.7). Catalysed by acylphosphatase: KPN2242_08080.
  Acetyl-CoA + Formate <=> Pyruvate. Acetyl-CoA + Formate <=> CoA + Pyruvate (R00212, EC 2.3.1.54). Catalysed by formate C-acetyltransferase: KPN2242_07725, KPN2242_14405.
  Acetate <=> Acetyl adenylate. ATP + Acetate <=> Diphosphate + Acetyl adenylate (R00316, EC 6.2.1.1). Catalysed by acetyl-CoA synthetase: KPN2242_00445.
  Acetyl adenylate <=> Acetyl-CoA. Acetyl adenylate + CoA <=> AMP + Acetyl-CoA (R00236, EC 6.2.1.1). Catalysed by acetyl-CoA synthetase: KPN2242_00445.
  Acetyl-CoA => Acetoacetyl-CoA. 2 Acetyl-CoA <=> CoA + Acetoacetyl-CoA (R00238, EC 2.3.1.9). Catalysed by acetyl-CoA C-acetyltransferase: KPN2242_11375, KPN2242_13230, KPN2242_16290, KPN2242_19295.
  Acetyl-CoA => (S)-Malate. (S)-Malate + CoA <=> Acetyl-CoA + H2O + Glyoxylate (R00472, EC 2.3.3.9). Catalysed by malate synthase: KPN2242_00015.
  (S)-Malate <=> Pyruvate. (S)-Malate + NAD+ <=> Pyruvate + CO2 + NADH + H+ (R00214, EC 1.1.1.38). Catalysed by malate dehydrogenase (oxaloacetate-decarboxylating): KPN2242_12155.
  Pyruvate => Acetate. Pyruvate + Ubiquinone + H2O <=> Acetate + Ubiquinol + CO2 (R03145, EC 1.2.5.1). Catalysed by pyruvate dehydrogenase (quinone): KPN2242_07590.
  Acetyl-CoA => Malonyl-CoA. ATP + Acetyl-CoA + HCO3- <=> ADP + Orthophosphate + Malonyl-CoA (R00742, EC 6.4.1.2). Catalysed by acetyl-CoA carboxylase, biotin carboxylase subunit: KPN2242_03770, KPN2242_21355; acetyl-CoA carboxylase carboxyl transferase subunit alpha: KPN2242_03440; acetyl-CoA carboxylase carboxyl transferase subunit beta: KPN2242_16625; acetyl-CoA carboxylase biotin carboxyl carrier protein: KPN2242_03765, KPN2242_21350.
  Acetyl-CoA <=> Acetate. Acetyl-CoA + Propanoate <=> Acetate + Propanoyl-CoA (R00928, EC 2.8.3.1). Catalysed by propionate CoA-transferase: KPN2242_11385.
  Acetyl-CoA => alpha-Isopropylmalate. alpha-Isopropylmalate + CoA <=> Acetyl-CoA + 3-Methyl-2-oxobutanoic acid + H2O (R01213, EC 2.3.3.13). Catalysed by 2-isopropylmalate synthase: KPN2242_02835, KPN2242_18060.
  Pyruvate <=> (R)-Lactate. (R)-Lactate + Quinone <=> Pyruvate + Hydroquinone (R11591, EC 1.1.5.12). Catalysed by D-lactate dehydrogenase (quinone): KPN2242_15905.
  (R)-Lactate <=> Pyruvate. (R)-Lactate + NAD+ <=> Pyruvate + NADH + H+ (R00704, EC 1.1.1.28). Catalysed by D-lactate dehydrogenase (quinone): KPN2242_15905; D-lactate dehydrogenase: KPN2242_10020.
  Oxaloacetate <=> Phosphoenolpyruvate. ATP + Oxaloacetate <=> ADP + Phosphoenolpyruvate + CO2 (R00341, EC 4.1.1.49). Catalysed by phosphoenolpyruvate carboxykinase (ATP): KPN2242_14370, KPN2242_21885.
  Phosphoenolpyruvate => Pyruvate. Nucleoside triphosphate + Pyruvate <=> NDP + Phosphoenolpyruvate (R02320, EC 2.7.1.40). Catalysed by pyruvate kinase: KPN2242_13625, KPN2242_14825.
  Oxaloacetate => Pyruvate. Oxaloacetate + 2 Sodium cation <=> Pyruvate + CO2 + 2 Sodium cation (R12212, EC 7.2.4.2). Catalysed by oxaloacetate decarboxylase (Na+ extruding) subunit alpha: KPN2242_02580; carboxybiotin decarboxylase: KPN2242_02575.
  (S)-Malate <=> Fumarate. (S)-Malate <=> Fumarate + H2O (R01082, EC 4.2.1.2). Catalysed by fumarate hydratase D: KPN2242_13620; fumarate hydratase, class I: KPN2242_10365, KPN2242_10520; fumarate hydratase, class II: fumC (KPN2242_10370).
  Fumarate => Succinate. Quinone + Succinate <=> Hydroquinone + Fumarate (R02164, EC 1.3.5.1). Catalysed by succinate dehydrogenase flavoprotein subunit: KPN2242_00835; succinate dehydrogenase iron-sulfur subunit: KPN2242_00830; succinate dehydrogenase subunit C: KPN2242_00825; succinate dehydrogenase subunit D: KPN2242_00820.
  (S)-Malate <=> Oxaloacetate. (S)-Malate + FAD <=> Oxaloacetate + FADH2 (R01257, EC 1.1.5.4). Catalysed by malate dehydrogenase (quinone): KPN2242_10560, KPN2242_16210.
  (S)-Lactate => Pyruvate. (S)-Lactate + 2 Ferricytochrome c <=> Pyruvate + 2 Ferrocytochrome c + 2 H+ (R00196, EC 1.1.2.3). Catalysed by L-lactate dehydrogenase (cytochrome): KPN2242_13685, lldD (KPN2242_22800).
  (S)-Lactate <=> Pyruvate. (S)-Lactate + NAD+ <=> Pyruvate + NADH + H+ (R00703, EC 1.1.1.27). Catalysed by L-lactate dehydrogenase: KPN2242_11030.
  Ethanol <=> Acetaldehyde. Ethanol + NADP+ <=> Acetaldehyde + NADPH + H+ (R00746, EC 1.1.1.2). Catalysed by alcohol/geraniol dehydrogenase (NADP+): KPN2242_01510; alcohol dehydrogenase (NADP+): KPN2242_23195.
  Acetaldehyde <=> Acetyl-CoA. Acetaldehyde + CoA + NAD+ <=> Acetyl-CoA + NADH + H+ (R00228, EC 1.2.1.10). Catalysed by acetaldehyde dehydrogenase / alcohol dehydrogenase: KPN2242_14015; acetaldehyde dehydrogenase: KPN2242_13545.
  Acetaldehyde <=> Acetate. Acetaldehyde + NADP+ + H2O <=> Acetate + NADPH + H+ (R00711, EC 1.2.1.-). Catalysed by aldehyde dehydrogenase: KPN2242_17925.
  Ethanol <=> Acetaldehyde. Ethanol + NAD+ <=> Acetaldehyde + NADH + H+ (R00754, EC 1.1.1.1). Catalysed by alcohol dehydrogenase: KPN2242_24075; S-(hydroxymethyl)glutathione dehydrogenase / alcohol dehydrogenase: KPN2242_12690; acetaldehyde dehydrogenase / alcohol dehydrogenase: KPN2242_14015; alcohol dehydrogenase, propanol-preferring: KPN2242_12185.
  (R)-S-Lactoylglutathione => (R)-Lactate. (R)-S-Lactoylglutathione + H2O <=> Glutathione + (R)-Lactate (R01736, EC 3.1.2.6). Catalysed by hydroxyacylglutathione hydrolase: KPN2242_03555, KPN2242_07840.
  (R)-Lactaldehyde <=> Methylglyoxal. (R)-Lactaldehyde + NAD+ <=> Methylglyoxal + NADH + H+ (R02527, EC 1.1.1.79). Catalysed by glyoxylate/hydroxypyruvate reductase: ghrA (KPN2242_08345), KPN2242_17875.
  Methylglyoxal => Pyruvate. Methylglyoxal + NAD+ + H2O <=> Pyruvate + NADH + H+ (R00203, EC 1.2.1.22). Catalysed by lactaldehyde dehydrogenase / glycolaldehyde dehydrogenase: KPN2242_10290.
  (S)-Lactaldehyde => (S)-Lactate. (S)-Lactaldehyde + NAD+ + H2O <=> (S)-Lactate + NADH + H+ (R01446, EC 1.2.1.22). Catalysed by lactaldehyde dehydrogenase / glycolaldehyde dehydrogenase: KPN2242_10290.
  (R)-S-Lactoylglutathione <=> Methylglyoxal. (R)-S-Lactoylglutathione <=> Glutathione + Methylglyoxal (R02530, EC 4.4.1.5). Catalysed by lactoylglutathione lyase: KPN2242_12875, KPN2242_13025.
  Ethanol => Acetaldehyde. Ethanol + Ubiquinone <=> Acetaldehyde + Ubiquinol (R09479, EC 1.1.5.5). Catalysed by alcohol dehydrogenase (quinone), cytochrome c subunit: KPN2242_13360.

[Other genes on the map]
  KPN2242_22600: bifunctional glyoxylate/hydroxypyruvate reductase B [K00090; EC 1.1.1.79, 1.1.1.81, 1.1.1.215]

Name of this pathway: Pyruvate metabolism - Klebsiella pneumoniae KCTC 2242
KEGG pathway kpo00620
Class: Metabolism > Carbohydrate metabolism

[Modules complete in this genome]
  Phosphate acetyltransferase-acetate kinase pathway, acetyl-CoA => acetate (M00579)
  CAM (Crassulacean acid metabolism), dark (M00168)
  Pyruvate oxidation, pyruvate => acetyl-CoA (M00307)
